SRR9220374.asm1 (Gibbons-Lab/2021_microbiome_course_data): Alternate Carbon, Levulinate Metabolism
Organism: an organism or community that the file does not name
7 reactions and 2 genes.
The model file names no subsystems; reactions are grouped by the subsystem or pathway that their identifiers have in BiGG, VMH, KEGG or MetaCyc, so a group may be only a fragment of its pathway.

reaction | equation | compartment | EC | gene rule | PMID
Levulinate CoA ligase | 4 Oxopentanoate + ATP + CoA → 4 Oxopentanoyl CoA + AMP + Diphosphate | cytosol | - | k141_70_161 | -
4 Oxopentanoyl CoA 4 dehydrogenase (NAD) | 4 Oxopentanoyl CoA + H+ + NADH → 4 Hydroxypentanoyl CoA + NAD+ | cytosol | - | k141_74_15 | -
4 Hydroxypentanoyl CoA kinase | 4 Hydroxypentanoyl CoA + ATP → 4 Phosphooxypentanoyl CoA + ADP + H+ | cytosol | - | - | -
4 (Phosphooxy pentanoyl CoA mutase | 4 Phosphooxypentanoyl CoA → 3 Pentenoyl CoA + Phosphate | cytosol | - | - | -
4 (Phosphooxy pentanoyl CoA mutase | 3 Pentenoyl CoA ⇌ 2 Pentenoyl CoA | cytosol | - | - | -
4 (Phosphooxy pentanoyl CoA mutase | 2 Pentenoyl CoA + H2O → 3-Hydroxypentoyl-CoA | cytosol | - | - | -
4 Oxopentanoyl CoA 4 dehydrogenase (NADP) | 4 Oxopentanoyl CoA + H+ + NADPH → 4 Hydroxypentanoyl CoA + NADP+ | cytosol | - | k141_74_15 | -

Genes: k141_74_15, k141_70_161